One subsystem of AGORA 1.03 Ruminococcus flavefaciens ATCC 19208, a genome-scale metabolic model of Ruminococcus flavefaciens ATCC 19208: 19 reactions and 24 genes.

1. Methyltransferase
   5 Methyltetrahydropteroyltri L glutamate + S-Adenosyl-L-homocysteine + H+ ⇌ S-Adenosyl-L-methionine + Tetrahydropteroyltri L glutamate  (cytosol)
   Genes: g.210295.CDS.1973

2. Adenosylhomocysteinase
   S-Adenosyl-L-homocysteine + H2O ⇌ Adenosine + L-homocysteine  (cytosol)
   Genes: g.210295.CDS.2158 or g.210295.CDS.1143 or g.210295.CDS.205

3. O-Acetyl-L-homoserine acetate-lyase
   O-Acetyl-L-homoserine + Reduced thioredoxin + thiosulfate(2-) ⇌ acetate + H+ + L-homocysteine + Sulfite + Oxidized thioredoxin  (cytosol)
   Genes: g.210295.CDS.1011 or g.210295.CDS.3089 or g.210295.CDS.219

4. cysteine synthase (Thiosulfate)
   O-Acetyl-L-serine + Reduced thioredoxin + thiosulfate(2-) ⇌ acetate + L-cysteine + H+ + Sulfite + Oxidized thioredoxin  (cytosol)
   Genes: g.210295.CDS.1268 or g.210295.CDS.2051 or g.210295.CDS.1166

5. Cysteine Desulfhydrase, EC 4.4.1.1, 4.4.1.28, 4.4.1.8
   L-cysteine + H2O → Hydrogen sulfide + Ammonium + pyruvate  (cytosol)
   Genes: g.210295.CDS.2081

6. O-acetylhomoserine (thiol)-lyase, EC 2.5.1.49
   O-Acetyl-L-homoserine + Hydrogen sulfide → acetate + H+ + L-homocysteine  (cytosol)
   Genes: g.210295.CDS.219 or g.210295.CDS.1011 or g.210295.CDS.3089

7. Cystathionine Beta-Synthase, EC 4.2.1.22
   L-homocysteine + L-serine → L-cystathionine + H2O  (cytosol)
   Genes: g.210295.CDS.2216 or g.210295.CDS.2216

8. Cystathionine G-Lyase, EC 4.4.1.1
   L-cystathionine + H2O → 2-Oxobutanoate + L-cysteine + Ammonium  (cytosol)
   Genes: g.210295.CDS.2081

9. Methionine Synthase, EC 2.1.1.13
   5-Methyltetrahydrofolate + L-homocysteine → H+ + L-methionine + 5,6,7,8-Tetrahydrofolate  (cytosol)
   Genes: g.210295.CDS.543 or g.210295.CDS.1759

10. Methionine Adenosyltransferase, EC 2.5.1.6
   ATP + H2O + L-methionine → S-Adenosyl-L-methionine + phosphate + Diphosphate  (cytosol)
   Genes: g.210295.CDS.2834

11. 5 methyltetrahydropteroyltriglutamate homocysteine S methyltransferase
   5 Methyltetrahydropteroyltri L glutamate + L-homocysteine → L-methionine + Tetrahydropteroyltri L glutamate  (cytosol)
   Genes: g.210295.CDS.1973

12. cysteine synthase, EC 2.5.1.47, 2.5.1.65
   O-Acetyl-L-serine + Hydrogen sulfide → acetate + L-cysteine + H+  (cytosol)
   Genes: g.210295.CDS.1166 or g.210295.CDS.2051 or g.210295.CDS.1268

13. O-succinylhomoserine lyase (H2S), irreversible, EC 2.5.1.-, 2.5.1.48
   Hydrogen sulfide + O-Succinyl-L-homoserine → H+ + L-homocysteine + Succinate  (cytosol)
   Genes: g.210295.CDS.219 or g.210295.CDS.3089 or g.210295.CDS.1011

14. S-adenosylhomocysteine nucleosidase reversible, EC 3.2.2.9
   S-Adenosyl-L-homocysteine + H2O ⇌ Adenine + S-Ribosyl-L-homocysteine  (cytosol)
   Genes: (g.210295.CDS.1947 or g.210295.CDS.2161) and (g.210295.CDS.2161 or g.210295.CDS.1947)

15. S-ribosylhomocysteine cleavage enzyme, EC 4.4.1.21
   S-Ribosyl-L-homocysteine → 4,5-dihydroxy-2,3-pentanedione + L-homocysteine  (cytosol)
   Genes: g.210295.CDS.2060 or g.210295.CDS.961

16. homoserine O-trans-acetylase, EC 2.3.1.31
   Acetyl-CoA + L-homoserine ⇌ O-Acetyl-L-homoserine + CoA  (cytosol)
   Genes: g.210295.CDS.592

17. homoserine O-succinyltransferase, EC 2.3.1.46
   L-homoserine + Succinyl-CoA → CoA + O-Succinyl-L-homoserine  (cytosol)
   Genes: g.210295.CDS.2324

18. 3-Mercaptolactate:NAD+ Oxidoreductase
   3-Mercaptolactate + NAD+ ⇌ H+ + 3-mercaptopyruvate + NADH  (cytosol)
   Genes: g.210295.CDS.743

19. Serine acetyltransferase (EC 2.3.1.30)
   Acetyl-CoA + L-serine → O-Acetyl-L-serine + CoA  (cytosol)
   Genes: g.210295.CDS.2450 or g.210295.CDS.1077

Subsystem: Methionine and cysteine metabolism